AGORA2 Streptococcus agalactiae GB00865: Nucleotide sugar metabolism
Organism: Streptococcus agalactiae GB00865
4 reactions and 9 genes.

1. CDP-3,6-dideoxy-D-glucose 2-epimerase (DDOGE)
   CDP-3,6-dideoxy-D-glucose <-> CDP-3,6-dideoxy-D-mannose  (cytosol)
   Genes: SAG0341_RS113170 or WP_000717640.1

2. Glucose-1-Phosphate Thymidylyltransferase (G1PTT), EC 2.7.7.24
   dTTP + D-Glucose 1-phosphate + H+ -> dTDP-glucose(2-) + Diphosphate  (cytosol)
   Genes: SAG0341_RS0111570 or WP_000676113.1
   MetaNetX MNXR69063

3. DTDPglucose 4, 6-Dehydratase (TDPGDH), EC 4.2.1.46
   dTDP-glucose(2-) -> dTDP-4-dehydro-6-deoxy-alpha-D-glucose(2-) + H2O  (cytosol)
   Genes: SAG0341_RS121290 or WP_000277598.1 or SAG0341_RS119435
   MetaNetX MNXR5009

4. ATP:D-ribose-5-phosphate 1-phosphotransferase (R5PPT)
   ATP + alpha-D-Ribose 5-phosphate <-> ADP + H+ + D-Ribose 1,5-bisphosphate  (cytosol)
   Genes: QOR44_RS05390 or SAG0341_RS113760

Genes: SAG0341_RS113170, WP_000717640.1, SAG0341_RS0111570, WP_000676113.1, QOR44_RS05390, SAG0341_RS113760, SAG0341_RS121290, WP_000277598.1, SAG0341_RS119435